SRR9205827.asm1 (Gibbons-Lab/2021_microbiome_course_data): Reactions with no subsystem
Organism: an organism or community that the file does not name
46 reactions and 35 genes.

1. Aryl alcohol dehydrogenase
   NADH + Phenylacetaldehyde <=> NAD+ + Phenylethyl alcohol  (cytosol)
   Genes: k141_72_237

2. Phosphoadenylyl selenate reductase  thioredoxin
   3'-Phosphoadenylylselenate + Reduced thioredoxin => 2 H+ + Adenosine 3',5'-bisphosphate + Selenite + Oxidized thioredoxin  (cytosol)
   Genes: k141_129_120 or k141_137_46

3. Phosphomethylpyrimidine synthase
   5-amino-1-(5-phospho-D-ribosyl)imidazole + S-Adenosyl-L-methionine => 4-Amino-2-methyl-5-phosphomethylpyrimidine + Carbon monoxide + 5'-Deoxyadenosine + Formate + H+ + L-Methionine  (cytosol)
   Genes: k141_96_261

4. 4-amino-5-hydroxymethyl-2-methylpyrimidine 5-phosphotransferase (ATP)
   4-Amino-2-methyl-5-phosphomethylpyrimidine + ATP => 2-Methyl-4-amino-5-hydroxymethylpyrimidine diphosphate + ADP + H+  (cytosol)

5. Biomass reaction
   0.000223 10-Formyltetrahydrofolate + 0.513689 L-Alanine + 0.000223 S-Adenosyl-L-methionine + 0.295792 L-Arginine + 0.241055 L-Asparagine + 0.241055 L-Aspartate + 54.1248 ATP + 0.005205 Calcium + 0.005205 Chloride + 0.000576 CoA + 0.0001 Co2+ + 0.133508 CTP + 0.000709 Copper + 0.09158 L-Cysteine + 0.026166 DATP + 0.027017 DCTP + 0.027017 DGTP + 0.026166 DTTP + 0.000223 FAD + 0.006715 Fe2+ + 0.007808 Iron (Fe3+) + 0.26316 L-Glutamine + 0.26316 L-Glutamate + 0.612638 Glycine + 0.215096 GTP + 48.6015 H2O + 0.094738 L-Histidine + 0.290529 L-Isoleucine + 0.195193 Potassium + 0.450531 L-Leucine + 0.343161 L-Lysine + 0.153686 L-Methionine + 0.008675 Magnesium + 0.000223 5,10-Methylenetetrahydrofolate + 0.000691 Manganese + 0.0001 Menaquinol 8 + 0.001831 NAD+ + 0.000447 NADP+ + 0.185265 L-Phenylalanine + 0.221055 L-Proline + 0.000223 Pyridoxal 5'-phosphate + 0.000223 Riboflavin C17H20N4O6 + 0.215792 L-Serine + 0.004338 Sulfate + 0.000223 5,6,7,8-Tetrahydrofolate + 0.000223 Thiamine diphosphate + 0.253687 L-Threonine + 0.056843 L-Tryptophan + 0.137896 L-Tyrosine + 0.1 Undecaprenyl-diphospho-N-acetylmuramoyl-(N-acetylglucosamine)-L-ala-D-glu-meso-2,6-diaminopimeloyl-D-ala-D-ala + 0.144104 UTP + 0.423162 L-Valine + 0.000341 Zinc => 53.95 ADP + 53.95 H+ + 53.9457 Phosphate + 0.773903 Diphosphate  (cytosol)

6. Alcohol dehydrogenase  forward rxn  ethanol   acetaldehyde
   Ethanol + Pyrroloquinoline-quinone => Acetaldehyde + Reduced pyrroloquinoline-quinone  (periplasm)

7. Anthranilate synthase (NH3)
   Chorismate + Ammonia => Anthranilate + H2O + Pyruvate  (cytosol)
   Genes: k141_96_86 and k141_96_87

8. Pyruvate acetaldehydetransferase (decarboxylating)
   2 H+ + Pyruvate + Thiamine diphosphate => 2-(alpha-Hydroxyethyl)thiamine diphosphate + CO2  (cytosol)
   Genes: k141_25_33 and k141_70_13

9. 2-aceto-2-hydroxybutanoate synthase
   2-(alpha-Hydroxyethyl)thiamine diphosphate + 2-Oxobutanoate => (S)-2-Aceto-2-hydroxybutanoate + H+ + Thiamine diphosphate  (cytosol)
   Genes: k141_25_33 and k141_70_13

10. PDC
   2-(alpha-Hydroxyethyl)thiamine diphosphate <=> Acetaldehyde + Thiamine diphosphate  (cytosol)

11. Acetolactate synthase
   2-(alpha-Hydroxyethyl)thiamine diphosphate + Pyruvate => (S)-2-Acetolactate + H+ + Thiamine diphosphate  (cytosol)
   Genes: k141_25_33 and k141_70_13

12. L-alanine dehydrogenase
   2 H+ + NADH + Ammonia + Pyruvate => L-Alanine + H2O + NAD+  (cytosol)
   Genes: k141_33_14

13. L-aspartate oxidase (deaminating; oxaloacetate)
   L-Aspartate + H2O + O2 => Hydrogen peroxide + H+ + Ammonia + Oxaloacetate  (cytosol)
   Genes: k141_99_89

14. Catalase  periplasm
   2 Hydrogen peroxide => 2 H2O + O2  (periplasm)
   Genes: k141_36_73

15. CTP synthase (NH3)
   ATP + Ammonia + UTP => ADP + CTP + H+ + Phosphate  (cytosol)
   Genes: k141_96_185

16. FGFT
   N2-Formyl-N1-(5-phospho-D-ribosyl)glycinamide + 2 H+ + 5,6,7,8-Tetrahydrofolate => N1-(5-Phospho-D-ribosyl)glycinamide + H2O + 5,10-Methenyltetrahydrofolate  (cytosol)
   Genes: k141_72_12 or k141_96_319

17. Flavodoxin reductase (NADPH), EC 1.19.1.1
   Flavodoxin (oxidized) - obsolete + H+ + NADPH => Flavodoxin (reduced) - obsolete + NADP+  (cytosol)
   Genes: k141_23_33 or k141_96_71

18. Aldose 1 epimerase
   D-Galactose <=> Alpha D galactose  (cytosol)
   Genes: k141_9_26

19. Galactokinase
   Alpha D galactose + ATP => ADP + Alpha-D-Galactose 1-phosphate + H+  (cytosol)
   Genes: k141_9_24

20. Glutamine synthetase
   ATP + L-Glutamate + Ammonia => ADP + L-Glutamine + Phosphate  (cytosol)
   Genes: k141_35_159 or k141_96_99

21. Glutamyl tRNA synthetase
   ATP + L-Glutamate + TRNA (Glu) => AMP + L-Glutamyl-tRNA(Glu) + Diphosphate  (cytosol)
   Genes: k141_131_73

22. Histidinol dehydrogenase
   L-Histidinol + NAD+ => 2 H+ + L-Histidinal + NADH  (cytosol)
   Genes: k141_137_64

23. Histidinal dehydrogenase
   H2O + L-Histidinal + NAD+ => H+ + L-Histidine + NADH  (cytosol)
   Genes: k141_137_64

24. Hydroxymethylbilane synthase
   H2O + 4 Porphobilinogen => 4 H+ + Hydroxymethylbilane + 4 Ammonia  (cytosol)

25. 2C-methyl-D-erythritol 2,4 cyclodiphosphate dehydratase (FRDX)
   2-C-methyl-D-erythritol 2,4-cyclodiphosphate + 2 Reduced ferredoxin + H+ => 2 Oxidized ferredoxin + 1-hydroxy-2-methyl-2-(E)-butenyl 4-diphosphate + H2O  (cytosol)
   Genes: k141_120_54

26. NADH peroxidase, EC 1.11.1.1
   Hydrogen peroxide + H+ + NADH => 2 H2O + NAD+  (cytosol)
   Genes: k141_120_28 or (k141_4_256 and k141_4_257)

27. NADH oxidase, EC 1.6.3.1, 1.6.3.3
   H+ + NADH + O2 => Hydrogen peroxide + NAD+  (cytosol)
   Genes: k141_107_4 or k141_120_28

28. Naphthoate synthase a
   H+ + O-Succinylbenzoyl-CoA => 1,4-Dihydroxy-2-naphthoyl-CoA + H2O  (cytosol)
   Genes: k141_43_39

29. Naphthoate synthase b
   1,4-Dihydroxy-2-naphthoyl-CoA + H2O => CoA + 1,4-Dihydroxy-2-naphthoate + H+  (cytosol)

30. Pyrodoxine-5-phosphate synthase a
   NAD+ + O-Phospho-4-hydroxy-L-threonine => 2-Amino-3-oxo-4-phosphonooxybutyrate + H+ + NADH  (cytosol)
   Genes: k141_68_71

31. Pyrodoxine-5-phosphate synthase b
   2-Amino-3-oxo-4-phosphonooxybutyrate + H+ => 3-Amino-2-oxopropyl phosphate + CO2  (cytosol)

32. Pyrodoxine-5-phosphate synthase c
   3-Amino-2-oxopropyl phosphate + 1-deoxy-D-xylulose 5-phosphate <=> 2 H2O + H+ + Pyridoxine 5'-phosphate + Phosphate  (cytosol)
   Genes: k141_107_229

33. Prenyl transferase
   Farnesyl diphosphate + 4 Isopentenyl diphosphate => All-trans-Heptaprenyl diphosphate + 4 Diphosphate  (cytosol)
   Genes: k141_99_178

34. Tryptophan synthase
   C'-(3-Indolyl)-glycerol 3-phosphate => Glyceraldehyde 3-phosphate + Indole  (cytosol)
   Genes: k141_96_82 and k141_96_88

35. Tryptophan synthase
   Indole + L-Serine <=> H2O + L-Tryptophan  (cytosol)
   Genes: k141_96_82 and k141_96_88

36. Aromatic amino acid aminotransferase phenylalanine
   Indolepyruvate + L-Phenylalanine <=> Phenylpyruvate + L-Tryptophan  (cytosol)
   Genes: k141_78_6

37. Aromatic amino acid aminotransferase phenylalanine
   4-Methyl-2-oxopentanoate + L-Phenylalanine <=> L-Leucine + Phenylpyruvate  (cytosol)
   Genes: k141_78_6

38. Aromatic amino acid aminotransferase tryptophan
   4-Methyl-2-oxopentanoate + L-Tryptophan <=> Indolepyruvate + L-Leucine  (cytosol)
   Genes: k141_78_6

39. Aromatic amino acid aminotransferase tryptophan
   (S)-3-Methyl-2-oxopentanoate + L-Tryptophan <=> L-Isoleucine + Indolepyruvate  (cytosol)
   Genes: k141_78_6

40. Aromatic amino acid aminotransferase phenylalanine
   (S)-3-Methyl-2-oxopentanoate + L-Phenylalanine <=> L-Isoleucine + Phenylpyruvate  (cytosol)
   Genes: k141_78_6

41. Aromatic amino acid aminotransferase tyrosine
   (S)-3-Methyl-2-oxopentanoate + L-Tyrosine <=> 3-(4-Hydroxyphenyl)pyruvate + L-Isoleucine  (cytosol)
   Genes: k141_78_6

42. Aromatic amino acid aminotransferase tyrosine
   4-Methyl-2-oxopentanoate + L-Tyrosine <=> 3-(4-Hydroxyphenyl)pyruvate + L-Leucine  (cytosol)
   Genes: k141_78_6

43. Aromatic amino acid aminotransferase tyrosine
   Phenylpyruvate + L-Tyrosine <=> 3-(4-Hydroxyphenyl)pyruvate + L-Phenylalanine  (cytosol)
   Genes: k141_78_6

44. Aromatic amino acid aminotransferase tyrosine
   Indolepyruvate + L-Tyrosine <=> 3-(4-Hydroxyphenyl)pyruvate + L-Tryptophan  (cytosol)
   Genes: k141_78_6

45. Glycine oxidoreductase (NADH)
   Glyoxylate + 2 H+ + NADH + Ammonia => Glycine + H2O + NAD+  (cytosol)
   Genes: k141_33_14

46. Glycine oxidase
   Glycine + H2O + O2 => Glyoxylate + Hydrogen peroxide + H+ + Ammonia  (cytosol)
   Genes: k141_96_262

Genes: k141_72_237, k141_25_33, k141_70_13, k141_129_120, k141_137_46, k141_96_261, k141_33_14, k141_96_86, k141_96_87, k141_99_89, k141_36_73, k141_96_185, k141_72_12, k141_96_319, k141_23_33, k141_96_71, k141_9_24, k141_9_26, k141_35_159, k141_96_99, k141_131_73, k141_96_262, k141_137_64, k141_120_54, k141_120_28, k141_4_256, k141_4_257, k141_107_4, k141_43_39, k141_68_71, k141_107_229, k141_99_178, k141_96_82, k141_96_88, k141_78_6